One subsystem of AGORA2 Lachnoclostridium nov ERR1204033, a genome-scale metabolic model of Lachnoclostridium nov ERR1204033, version 2.01: 22 reactions and 12 genes.
Reactions are grouped by the subsystem they have in other AGORA2 strains.

- ATP + Cobinamide + H+ <=> Adenosyl cobinamide + triphosphate(5-) in the cytoplasm. Cobinamide adenyltransferase (EC 2.5.1.17), encoded by ERR1204033.contigs.RAST.CDS.285. MetaNetX MNXR81868.
- Adenosyl cobinamide + ATP => Adenosyl cobinamide phosphate + ADP + H+ in the cytoplasm. Adenosyl cobinamide kinase (EC 2.7.1.156), encoded by ERR1204033.contigs.RAST.CDS.807. MetaNetX MNXR81559.
- Adenosyl cobinamide phosphate + GTP + H+ => Adenosine-GDP-cobinamide + Diphosphate in the cytoplasm. Adenosyl cobinamide phosphate guanyltransferase (EC 2.7.1.156), encoded by ERR1204033.contigs.RAST.CDS.807. MetaNetX MNXR356.
- Adenosine-GDP-cobinamide + N1-(alpha-D-ribosyl)-5,6-dimethylbenzimidazole => Adenosylcobalamin + GMP + H+ in the cytoplasm. Adenosylcobalamin 5-phosphate synthase (EC 3.1.3.73), encoded by ERR1204033.contigs.RAST.CDS.808. MetaNetX MNXR81563.
- Adenosyl cobinamide + GTP => Adenosyl cobinamide phosphate + GDP + H+ in the cytoplasm. Adenosyl cobinamide kinase (GTP) (EC 2.7.1.156), encoded by ERR1204033.contigs.RAST.CDS.807. MetaNetX MNXR85460.
- cobalt-precorrin 8 <=> Cobyrinate in the cytoplasm. precorrin-8X methylmutase (EC 5.4.1.2), encoded by ERR1204033.contigs.RAST.CDS.814. MetaNetX MNXR82041.
- 2 S-Adenosyl-L-methionine + Coproporphyrinogen III => 2 CO2 + 2 5-Deoxyadenosine + 2 L-methionine + Protoporphyrinogen IX in the cytoplasm. Oxygen Independent coproporphyrinogen-III oxidase (EC 1.3.99.22), no gene assigned. MetaNetX MNXR1273.
- ATP + Cob(I)yrinate a,c diamide + H+ => Adenosyl cobyrinate diamide + triphosphate(5-) in the cytoplasm. cob(I)yrinic acid a,c-diamide adenosyltransferase (EC 2.5.1.17), encoded by ERR1204033.contigs.RAST.CDS.285. MetaNetX MNXR82082.
- Adenosyl cobyrinate diamide + 4 ATP + 4 L-glutamine + 4 H2O => adenosyl-cobyric acid + 4 ADP + 4 L-glutamate + 4 H+ + 4 phosphate in the cytoplasm. adenosylcobyric acid synthase (glutamine-hydrolysing) (EC 6.3.5.10), encoded by ERR1204033.contigs.RAST.CDS.813. MetaNetX MNXR81554.
- adenosyl-cobyric acid + 1-Aminopropan-2-ol + ATP => Adenosyl cobinamide + ADP + H+ + phosphate in the cytoplasm. adenosylcobinamide-phosphate synthase (EC 6.3.1.10), encoded by ERR1204033.contigs.RAST.CDS.811. MetaNetX MNXR81553.
- adenosyl-cobyric acid + D-1-Aminopropan-2-ol O-phosphate + ATP => Adenosyl cobinamide phosphate + ADP + H+ + phosphate in the cytoplasm. adenosylcobinamide-phosphate synthase (EC 6.3.1.10), encoded by ERR1204033.contigs.RAST.CDS.811. MetaNetX MNXR469.
- S-Adenosyl-L-methionine + Precorrin 3B => S-Adenosyl-L-homocysteine + 3 H+ + Precorrin 4 in the cytoplasm. precorrin-3B C17-methyltransferase (EC 2.1.1.131), encoded by ERR1204033.contigs.RAST.CDS.803. MetaNetX MNXR4114.
- S-Adenosyl-L-methionine + Precorrin 4 => S-Adenosyl-L-homocysteine + H+ + Precorrin 5 in the cytoplasm. precorrin-4 C11-methyltransferase (EC 2.1.1.133), encoded by ERR1204033.contigs.RAST.CDS.801. MetaNetX MNXR4113.
- S-Adenosyl-L-methionine + dihydrosirohydrochlorin => S-Adenosyl-L-homocysteine + H+ + Precorrin 3 A in the cytoplasm. precorrin-2 C20-methyltransferase (EC 2.1.1.130), encoded by ERR1204033.contigs.RAST.CDS.800. MetaNetX MNXR4115.
- H+ + Precorrin 8 => Hydrogenobyrinate in the cytoplasm. precorrin-8X methylmutase (EC 5.4.1.2), encoded by ERR1204033.contigs.RAST.CDS.814. MetaNetX MNXR83577.
- N1-(5-Phospho-alpha-D-ribosyl)-5,6-dimethylbenzimidazole + H2O => phosphate + N1-(alpha-D-ribosyl)-5,6-dimethylbenzimidazole in the cytoplasm. alpha-ribazole 5-phosphate phosphatase (EC 3.1.3.-), encoded by ERR1204033.contigs.RAST.CDS.810. MetaNetX MNXR4671.
- Co2+ + sirohydrochlorin => cobalt-precorrin 2 + H+ in the cytoplasm. sirohydrochlorin cobaltochelatase, irreversible (EC 4.99.1.3), encoded by ERR1204033.contigs.RAST.CDS.822. MetaNetX MNXR85382.
- S-Adenosyl-L-methionine + cobalt-precorrin 2 => S-Adenosyl-L-homocysteine + cobalt-precorrin 3 + H+ in the cytoplasm. precorrin-2 C20-methyltransferase (EC 2.1.1.130), encoded by ERR1204033.contigs.RAST.CDS.800. MetaNetX MNXR82029.
- S-Adenosyl-L-methionine + cobalt-precorrin 3 => S-Adenosyl-L-homocysteine + cobalt-precorrin 4 in the cytoplasm. precorrin-3B C17-methyltransferase (EC 2.1.1.131), encoded by ERR1204033.contigs.RAST.CDS.803. MetaNetX MNXR68567.
- S-Adenosyl-L-methionine + cobalt-precorrin 4 => S-Adenosyl-L-homocysteine + cobalt-precorrin 5 + H+ in the cytoplasm. precorrin-4 C11-methyltransferase (EC 2.1.1.133), encoded by ERR1204033.contigs.RAST.CDS.801. MetaNetX MNXR68568.
- Fe2+ + sirohydrochlorin => 3 H+ + Siroheme in the cytoplasm. sirohydrochlorin ferrochelatase (EC 2.1.1.107, 1.3.1.76, 4.99.1.4), encoded by ERR1204033.contigs.RAST.CDS.822. MetaNetX MNXR69900.
- H+ + L-Threonine O-3-phosphate => D-1-Aminopropan-2-ol O-phosphate + CO2 in the cytoplasm. threonine-phosphate decarboxylase (EC 4.1.1.81), encoded by ERR1204033.contigs.RAST.CDS.812. MetaNetX MNXR5061.

Subsystem: Vitamin B12 metabolism